filtered-Reactions.tbl (DriesClose/Validation-PaRMMoSaHN): sucrose biosynthesis II
Organism: an organism or community that the file does not name
15 reactions and 6 genes.

1. ATP:beta-D-glucose 6-phosphotransferase (rxn01169_c0), EC 2.7.1.1, 2.7.1.2
   beta-D-Glucose + ATP -> H+ + ADP + beta-D-Glucose 6-phosphate  (cytosol)
   Genes: MAHDIM_11645
   KEGG R01600; MetaNetX MNXR107081

2. alpha-D-Glucose 6-phosphate ketol-isomerase (rxn01977_c0), EC 5.3.1.9
   D-glucose-6-phosphate <-> beta-D-Glucose 6-phosphate  (cytosol)
   Genes: MAHDIM_12300

3. beta-D-Glucose 6-phosphate ketol-isomerase (rxn02380_c0), EC 5.3.1.9
   beta-D-Glucose 6-phosphate <-> D-fructose-6-phosphate  (cytosol)
   Genes: MAHDIM_12300

4. D-glucose-6-phosphate aldose-ketose-isomerase (rxn00558_c0), EC 5.3.1.9
   D-glucose-6-phosphate <-> D-fructose-6-phosphate  (cytosol)
   Genes: MAHDIM_12300
   KEGG R00771; MetaNetX MNXR106678

5. 1,4-alpha-D-Glucan:orthophosphate alpha-D-glucosyltransferase (rxn06096_c0), EC 2.4.1.1
   Phosphate + Starch -> Glucose-1-phosphate + Amylose  (cytosol)
   Genes: MAHDIM_04265

6. UTP:alpha-D-glucose-1-phosphate uridylyltransferase (rxn00213_c0), EC 2.7.7.64, 2.7.7.9
   UTP + Glucose-1-phosphate <-> PPi + UDP-glucose  (cytosol)
   Genes: MAHDIM_07615
   MetaNetX MNXR100022

7. glycogen phosphorylase (rxn10363_c0), EC 2.4.1.1
   Phosphate + branching glycogen <-> Glucose-1-phosphate + glycogen(n-1)branch  (cytosol)
   Genes: MAHDIM_04265

8. Amylomaltase (maltotriose) (rxn08126_c0), EC 2.4.1.25, 2.4.1.3
   Maltose + Amylotriose <-> D-Glucose + Maltotetraose  (cytosol)
   Genes: MAHDIM_08105 or MAHDIM_09455
   MetaNetX MNXR95800

9. ATP:D-glucose 6-phosphotransferase (rxn00216_c0), EC 2.7.1.1, 2.7.1.2
   D-Glucose + ATP -> H+ + ADP + D-glucose-6-phosphate  (cytosol)
   Genes: MAHDIM_11645
   KEGG R00299; MetaNetX MNXR100612

10. Amylomaltase (maltotetraose) (rxn08127_c0), EC 2.4.1.25, 2.4.1.3
   Maltose + Maltotetraose <-> D-Glucose + Maltopentaose  (cytosol)
   Genes: MAHDIM_08105 or MAHDIM_09455
   MetaNetX MNXR95801

11. Amylomaltase (maltopentaose) (rxn08128_c0), EC 2.4.1.25, 2.4.1.3
   Maltose + Maltopentaose <-> D-Glucose + Maltohexaose  (cytosol)
   Genes: MAHDIM_08105 or MAHDIM_09455
   MetaNetX MNXR95802

12. Amylomaltase (maltohexaose) (rxn08129_c0), EC 2.4.1.25, 2.4.1.3
   Maltose + Maltohexaose <-> D-Glucose + Maltoheptaose  (cytosol)
   Genes: MAHDIM_08105 or MAHDIM_09455
   MetaNetX MNXR95803

13. ATP:alpha-D-glucose 6-phosphotransferase (rxn15249_c0), EC 2.7.1.1, 2.7.1.2
   ATP + ALPHA-D-GLUCOSE -> H+ + ADP + 6-O-phosphonato-alpha-D-glucopyranose  (cytosol)
   Genes: MAHDIM_11645

14. alpha-D-Glucose 6-phosphate ketol-isomerase (rxn15364_c0), EC 5.3.1.9
   6-O-phosphonato-alpha-D-glucopyranose <-> 6-O-phosphonato-beta-D-fructofuranose  (cytosol)
   Genes: MAHDIM_12300

15. R06185 (rxn15594_c0), EC 2.4.1.1
   Phosphate + Dextrin -> Glucose-1-phosphate + Amylose  (cytosol)
   Genes: MAHDIM_04265